One subsystem of bin_126 (David-Lee86/min-com-choc), a genome-scale metabolic model of an organism or community that the file does not name: 4 reactions and 3 genes.

1. L-Proline:NAD+ 5-oxidoreductase
   (S)-1-pyrroline-5-carboxylate + NAD(P)H + 2 H+ → L-proline + NAD(P)+  (cytosol)
   Genes: bin_126_contig2_85926_86696_+

2. L-glutamate 5-semialdehyde dehydratase (spontaneous)
   H+ + H2O + (S)-1-pyrroline-5-carboxylate ⇌ L-glutamate-5-semialdehyde  (cytosol)

3. ATP:L-glutamate 5-phosphotransferase
   L-glutamate + ATP → γ-L-glutamyl 5-phosphate + ADP  (cytosol)
   Genes: bin_126_contig1_197080_197922_-

4. L-Glutamate-5-semialdehyde:NADP+ 5-oxidoreductase (phosphorylationg)
   γ-L-glutamyl 5-phosphate + NADPH + H+ → L-glutamate-5-semialdehyde + phosphate + NADP+  (cytosol)
   Genes: bin_126_contig2_482405_483730_+

Genes: bin_126_contig2_482405_483730_+, bin_126_contig2_85926_86696_+, bin_126_contig1_197080_197922_-

Subsystem: L-proline biosynthesis I